Entner-Doudoroff pathway III (semi-phosphorylative) in Thalassiosira pseudonana
Subsystem of phaeogem Thalassiosira pseudonana, a genome-scale metabolic model of Thalassiosira pseudonana. It holds 6 reactions and 28 genes.

1. enolase (2PGADEHYDRAT-RXN)
   2-phospho-D-glycerate ⇌ phosphoenolpyruvate + H2O  (cytosol)
   Genes: (THAPSDRAFT_40391) or (THAPSDRAFT_40771)

2. pyruvate kinase (PEPDEPHOS-RXN)
   H+ + phosphoenolpyruvate + ADP → pyruvate + ATP  (cytosol)
   Genes: (THAPSDRAFT_4875) or (THAPSDRAFT_31810) or (THAPSDRAFT_40393 and THAPSDRAFT_22345) or (THAPSDRAFT_24770) or (THAPSDRAFT_264583) or (THAPSDRAFT_262963)

3. phosphoglycerate mutase (3PGAREARR-RXN)
   2-phospho-D-glycerate ⇌ 3-phospho-D-glycerate  (cytosol)
   Genes: (THAPSDRAFT_30986) or (THAPSDRAFT_11225) or (THAPSDRAFT_17735) or (THAPSDRAFT_260919 and THAPSDRAFT_263035) or (THAPSDRAFT_28350) or (THAPSDRAFT_27850) or (THAPSDRAFT_2376) or (THAPSDRAFT_1302) or (THAPSDRAFT_264296) or (THAPSDRAFT_263425) or (THAPSDRAFT_2595) or (THAPSDRAFT_263397)

4. beta-D-Glucose:NADP+ 1-oxoreductase (GLUCOSE-1-DEHYDROGENASE-NADP+-RXN)
   D-glucopyranose + NADP+ → NADPH + D-glucono-1,5-lactone + H+  (cytosol)
   Genes: THAPSDRAFT_34514

5. D-Glucono-1,5-lactone lactonohydrolase (GLUCONOLACT-RXN)
   D-glucono-1,5-lactone + H2O → H+ + D-gluconate  (cytosol)
   Genes: (THAPSDRAFT_4338) or (THAPSDRAFT_3611) or (THAPS_7230) or (THAPSDRAFT_3124)

6. 2-dehydro-3-deoxy-D-gluconate-6-phosphate (KDPGALDOL-RXN)
   2-dehydro-3-deoxy-D-gluconate 6-phosphate → D-glyceraldehyde 3-phosphate + pyruvate  (cytosol)
   Genes: THAPSDRAFT_38807

Genes: THAPSDRAFT_40391, THAPSDRAFT_40771, THAPSDRAFT_30986, THAPSDRAFT_11225, THAPSDRAFT_17735, THAPSDRAFT_260919, THAPSDRAFT_263035, THAPSDRAFT_28350, THAPSDRAFT_27850, THAPSDRAFT_2376, THAPSDRAFT_1302, THAPSDRAFT_264296, THAPSDRAFT_263425, THAPSDRAFT_2595, THAPSDRAFT_263397, THAPSDRAFT_4338, THAPSDRAFT_3611, THAPS_7230, THAPSDRAFT_3124, THAPSDRAFT_34514, THAPSDRAFT_38807, THAPSDRAFT_4875, THAPSDRAFT_31810, THAPSDRAFT_40393, THAPSDRAFT_22345, THAPSDRAFT_24770, THAPSDRAFT_264583, THAPSDRAFT_262963